One subsystem of R_gnavus (DriesClose/Validation-PaRMMoSaHN), a genome-scale metabolic model of an organism or community that the file does not name: 6 reactions and 5 genes.

1. 1,2-Ethanediol:NAD+ oxidoreductase, EC 1.1.1.77
   NAD + 1,2-Ethanediol <-> H+ + NADH + Glycolaldehyde  (cytosol)
   Genes: BPNJPA_00800 or BPNJPA_01710 or BPNJPA_07535 or BPNJPA_09015 or BPNJPA_12475

2. glycolaldehyde:NAD+ oxidoreductase, EC 1.2.1.21
   H2O + NAD + Glycolaldehyde <-> 2 H+ + NADH + Glycolate  (cytosol)

3. Propane-1,2-diol:NAD+ oxidoreductase, EC 1.1.1.77
   NAD + 1,2-Propanediol <-> H+ + NADH + L-Lactaldehyde  (cytosol)
   Genes: BPNJPA_00800 or BPNJPA_01710 or BPNJPA_07535 or BPNJPA_09015 or BPNJPA_12475

4. (S)-lactaldehyde:NAD+ oxidoreductase, EC 1.2.1.21
   H2O + NAD + L-Lactaldehyde -> 2 H+ + NADH + L-Lactate  (cytosol)

5. (S)-Propane-1,2-diol:NAD+ oxidoreductase, EC 1.1.1.77
   NAD + (2S)-propane-1,2-diol <-> H+ + NADH + L-Lactaldehyde  (cytosol)
   Genes: BPNJPA_00800 or BPNJPA_01710 or BPNJPA_07535 or BPNJPA_09015 or BPNJPA_12475

6. (R)-Propane-1,2-diol:NAD+ oxidoreductase, EC 1.1.1.77
   NAD + (R)-1,2-Propanediol <-> H+ + NADH + D-Lactaldehyde  (cytosol)
   Genes: BPNJPA_00800 or BPNJPA_01710 or BPNJPA_07535 or BPNJPA_09015 or BPNJPA_12475

Subsystem: ethylene glycol degradation